# Cardiolipin Biosynthesis CL(i-12:0/i-12:0/i-22:0/a-15:0)[rac] (SMP0376607)

Organism: Homo sapiens
Category: Metabolite Pathway / Metabolic

## Reactions among these elements
1. Dihydroxyacetone phosphate + NADH => Glycerol 3-phosphate + NAD; catalysed by Glycerol-3-phosphate dehydrogenase [NAD(+)], cytoplasmic (GPD1)
2. Isododecanoyl-CoA + Glycerol 3-phosphate => Coenzyme A + LysoPA(i-12:0/0:0); catalysed by Glycerol-3-phosphate acyltransferase (GPAM)
3. LysoPA(i-12:0/0:0) + Isododecanoyl-CoA => PA(i-12:0/i-12:0) + Coenzyme A; catalysed by 1-Acyl-sn-glycerol-3-phosphate acyltransferase epsilon (AGPAT5)
4. Cytidine triphosphate + PA(i-12:0/i-12:0) => Pyrophosphate + CDP-DG(i-12:0/i-12:0); catalysed by Phosphatidate cytidylyltransferase 2 (CDS2)
5. CDP-DG(i-12:0/i-12:0) + Glycerol 3-phosphate => PGP(i-12:0/i-12:0) + Cytidine monophosphate; catalysed by CDP-diacylglycerol--glycerol-3-phosphate 3-phosphatidyltransferase, mitochondrial (PGS1)

## Proteins
Glycerol-3-phosphate dehydrogenase [NAD(+)], cytoplasmic (GPD1, P21695); 1-Acyl-sn-glycerol-3-phosphate acyltransferase epsilon (AGPAT5, Q9NUQ2); Phosphatidate cytidylyltransferase 2 (CDS2, O95674); CDP-diacylglycerol--glycerol-3-phosphate 3-phosphatidyltransferase, mitochondrial (PGS1, Q32NB8); Phosphatidylglycerophosphatase and protein-tyrosine phosphatase 1 (PTPMT1, Q8WUK0); Cardiolipin synthase (CRLS1, Q9UJA2); Glycerol-3-phosphate acyltransferase

## Genes in the diagram
GPAM

## Metabolites
CDP-DG(i-12:0/i-12:0); CDP-DG(i-22:0/a-15:0); Coenzyme A; Cytidine monophosphate; Cytidine triphosphate; Dihydroxyacetone phosphate; Glycerol 3-phosphate; Hydrogen Ion; Isododecanoyl-CoA; LysoPA(i-12:0/0:0); NAD; NADH; PA(i-12:0/i-12:0); PG(16:0/16:0); PGP(i-12:0/i-12:0); Phosphate; Pyrophosphate; Water

## Description
Cardiolipin (CL) is an important component of the inner mitochondrial membrane where it constitutes about 20% of the total lipid composition. It is essential for the optimal function of numerous enzymes that are involved in mitochondrial energy metabolism (Wikipedia). Cardiolipin biosynthesis occurs mainly in the mitochondria, but there also exists an alternative synthesis route for CDP-diacylglycerol that takes place in the endoplasmic reticulum. This second route may supplement this pathway. All membrane-localized enzymes are coloured dark green in the image. First, dihydroxyacetone phosphate (or glycerone phosphate) from glycolysis is used by the cytosolic enzyme glycerol-3-phosphate dehydrogenase [NAD(+)] to synthesize sn-glycerol 3-phosphate. Second, the mitochondrial outer membrane enzyme glycerol-3-phosphate acyltransferase esterifies an acyl-group to the sn-1 position of sn-glycerol 3-phosphate to form 1-acyl-sn-glycerol 3-phosphate (lysophosphatidic acid or LPA). Third, the enzyme 1-acyl-sn-glycerol-3-phosphate acyltransferase converts LPA into phosphatidic acid (PA or 1,2-diacyl-sn-glycerol 3-phosphate) by esterifying an acyl-group to the sn-2 position of the glycerol backbone. PA is then transferred to the inner mitochondrial membrane to continue cardiolipin synthesis. Fourth, magnesium-dependent phosphatidate cytidylyltransferase catalyzes the conversion of PA into CDP-diacylglycerol. Fifth, CDP-diacylglycerol--glycerol-3-phosphate 3-phosphatidyltransferase synthesizes phosphatidylglycerophosphate (PGP). Sixth, phosphatidylglycerophosphatase and protein-tyrosine phosphatase dephosphorylates PGP to form phosphatidylglycerol (PG). Last, cardiolipin synthase catalyzes the synthesis of cardiolipin by transferring a phosphatidyl group from a second CDP-diacylglycerol to PG. It requires a divalent metal cation cofactor.

## References
PMID 16678169, PMID 21173190, PMID 22409430, PMID 16460752, PMID 24549054, PMID 7772607, PMID 14702039, PMID 17974005